Cardiolipin Biosynthesis CL(8:0/12:0/17:0/i-24:0) (SMP0668118)

Organism: Rattus norvegicus
Category: Metabolite Pathway / Metabolic
Propagated by homology from SMP0227141

Description
Cardiolipin (CL) is an important component of the inner mitochondrial membrane where it constitutes about 20% of the total lipid composition. It is essential for the optimal function of numerous enzymes that are involved in mitochondrial energy metabolism (Wikipedia). Cardiolipin biosynthesis occurs mainly in the mitochondria, but there also exists an alternative synthesis route for CDP-diacylglycerol that takes place in the endoplasmic reticulum. This second route may supplement this pathway. All membrane-localized enzymes are coloured dark green in the image. First, dihydroxyacetone phosphate (or glycerone phosphate) from glycolysis is used by the cytosolic enzyme glycerol-3-phosphate dehydrogenase [NAD(+)] to synthesize sn-glycerol 3-phosphate. Second, the mitochondrial outer membrane enzyme glycerol-3-phosphate acyltransferase esterifies an acyl-group to the sn-1 position of sn-glycerol 3-phosphate to form 1-acyl-sn-glycerol 3-phosphate (lysophosphatidic acid or LPA). Third, the enzyme 1-acyl-sn-glycerol-3-phosphate acyltransferase converts LPA into phosphatidic acid (PA or 1,2-diacyl-sn-glycerol 3-phosphate) by esterifying an acyl-group to the sn-2 position of the glycerol backbone. PA is then transferred to the inner mitochondrial membrane to continue cardiolipin synthesis. Fourth, magnesium-dependent phosphatidate cytidylyltransferase catalyzes the conversion of PA into CDP-diacylglycerol. Fifth, CDP-diacylglycerol--glycerol-3-phosphate 3-phosphatidyltransferase synthesizes phosphatidylglycerophosphate (PGP). Sixth, phosphatidylglycerophosphatase and protein-tyrosine phosphatase dephosphorylates PGP to form phosphatidylglycerol (PG). Last, cardiolipin synthase catalyzes the synthesis of cardiolipin by transferring a phosphatidyl group from a second CDP-diacylglycerol to PG. It requires a divalent metal cation cofactor.

References
PMID 15057822, PMID 22673903, PMID 15489334, PMID 15632090